S. cerevisiae genome-scale model (biosustain/cameo): Transport, Peroxisomal
Organism: Saccharomyces cerevisiae S288C
25 reactions and 4 genes.

- O-acetylcarnitine_C9H17NO4 [peroxisome] → O-acetylcarnitine_C9H17NO4 [cytoplasm]. acetylcarnitine transport out of peroxisome, no gene assigned.
- C24-CoA [peroxisome] → C24-CoA [cytoplasm]. fatty acid intracellular transport, no gene assigned.
- L-tyrosine_C9H11NO3 [peroxisome] + H(+) [peroxisome] → L-tyrosine_C9H11NO3 [cytoplasm]. tyrosine peroxisomal transport via proton symport, no gene assigned.
- 2-oxoglutarate_C5H6O5 [cytoplasm] ⇌ 2-oxoglutarate_C5H6O5 [peroxisome]. AKG transporter, peroxisome, no gene assigned.
- L-aspartate_C4H7NO4 [cytoplasm] + L-glutamate_C5H9NO4 [peroxisome] ⇌ L-glutamate_C5H9NO4 [cytoplasm] + L-aspartate_C4H7NO4 [peroxisome]. aspartate-glutamate peroxisomal shuttle, no gene assigned.
- ATP_C10H16N5O13P3 [cytoplasm] + AMP_C10H14N5O7P [peroxisome] → AMP_C10H14N5O7P [cytoplasm] + ATP_C10H16N5O13P3 [peroxisome]. AMP/ATP transporter, peroxisomal, encoded by ANT1 [YPR128C].
- trans-2-C14-CoA [cytoplasm] + ATP_C10H16N5O13P3 [peroxisome] → ADP_C10H15N5O10P2 [peroxisome] + trans-2-C14-CoA [peroxisome] + H(+) [peroxisome] + phosphate_H3O4P [peroxisome]. fatty acid peroxisomal transport via ABC system, encoded by PXA2 [YKL188C] and PXA1 [YPL147W].
- ATP_C10H16N5O13P3 [cytoplasm] + ADP_C10H15N5O10P2 [peroxisome] → ADP_C10H15N5O10P2 [cytoplasm] + ATP_C10H16N5O13P3 [peroxisome]. ADP/ATP transporter, peroxisomal, encoded by ANT1 [YPR128C].
- ADP_C10H15N5O10P2 [peroxisome] + palmitoyl-CoA_C37H66N7O17P3S [peroxisome] + H(+) [peroxisome] + phosphate_H3O4P [peroxisome] → palmitoyl-CoA_C37H66N7O17P3S [cytoplasm] + ATP_C10H16N5O13P3 [peroxisome]. fatty acyl-CoA peroxisomal transport via ABC system, encoded by PXA2 [YKL188C] and PXA1 [YPL147W].
- ADP_C10H15N5O10P2 [peroxisome] + hexadecanoyl-9-ene-CoA [peroxisome] + H(+) [peroxisome] + phosphate_H3O4P [peroxisome] → hexadecanoyl-9-ene-CoA [cytoplasm] + ATP_C10H16N5O13P3 [peroxisome]. fatty acyl-CoA peroxisomal transport via ABC system, encoded by PXA2 [YKL188C] and PXA1 [YPL147W].
- ADP_C10H15N5O10P2 [peroxisome] + stearic acid_C18H36O2 [peroxisome] + H(+) [peroxisome] + phosphate_H3O4P [peroxisome] → stearic acid_C18H36O2 [cytoplasm] + ATP_C10H16N5O13P3 [peroxisome]. fatty acyl-CoA transport via ABC system, encoded by PXA2 [YKL188C] and PXA1 [YPL147W].
- 3-(4-hydroxyphenyl)pyruvate_C9H8O4 [cytoplasm] ⇌ 3-(4-hydroxyphenyl)pyruvate_C9H8O4 [peroxisome] + H(+) [peroxisome]. 3-(4-hydroxyphenyl)pyruvate peroxisomal transport via proton symport, no gene assigned.
- CO2_CO2 [peroxisome] → CO2_CO2 [cytoplasm]. CO2 peroxisomal transport, no gene assigned.
- decanoic acid_C10H20O2 [cytoplasm] → decanoic acid_C10H20O2 [peroxisome]. fatty acid peroxisomal transport, no gene assigned.
- lauric acid_C12H24O2 [cytoplasm] → lauric acid_C12H24O2 [peroxisome]. fatty acid peroxisomal transport, no gene assigned.
- palmitic acid_C16H32O2 [peroxisome] → palmitic acid_C16H32O2 [cytoplasm]. fatty acid peroxisomal transport, no gene assigned.
- hexadecanoyl-9-ene acid [peroxisome] → hexadecanoyl-9-ene acid [cytoplasm]. fatty acid peroxisomal transport, no gene assigned.
- C24 acid [peroxisome] → C24 acid [cytoplasm]. fatty acid peroxisomal transport, encoded by FAT1 [YBR041W].
- C26 acid [peroxisome] → C26 acid [cytoplasm]. fatty acid peroxisomal transport, encoded by FAT1 [YBR041W].
- glyoxylate_C2H2O3 [cytoplasm] ⇌ glyoxylate_C2H2O3 [peroxisome]. glyoxylate transport, peroxisomal, no gene assigned. Closed in the default model.
- C26-CoA [cytoplasm] ⇌ C26-CoA [peroxisome]. fatty acid intracellular transport, no gene assigned. Closed in the default model.
- oxaloacetate_C4H4O5 [cytoplasm] + malate_C4H6O5 [peroxisome] ⇌ malate_C4H6O5 [cytoplasm] + oxaloacetate_C4H4O5 [peroxisome]. malate/oxaloacetate shuttle, no gene assigned. Closed in the default model.
- nicotinamide mononucleotide_C11H15N2O8P [cytoplasm] ⇌ nicotinamide mononucleotide_C11H15N2O8P [peroxisome] + H(+) [peroxisome]. NMN peroxisomal transport via proton symport, no gene assigned. Closed in the default model.
- citrate_C6H8O7 [cytoplasm] + malate_C4H6O5 [peroxisome] → malate_C4H6O5 [cytoplasm] + citrate_C6H8O7 [peroxisome]. citrate/malate antiport into peroxisome, no gene assigned.
- isocitrate_C6H8O7 [cytoplasm] + citrate_C6H8O7 [peroxisome] → citrate_C6H8O7 [cytoplasm] + isocitrate_C6H8O7 [peroxisome]. citrate/isocitrate antiport into peroxisome, no gene assigned.